Fatty acid synthesis in Fusobacterium nucleatum subsp polymorphum F0401
Subsystem of AGORA2 Fusobacterium nucleatum subsp polymorphum F0401, a genome-scale metabolic model of Fusobacterium nucleatum subsp polymorphum F0401, version 2.01. It holds 122 reactions and 13 genes.

1. 3-hydroxyacyl-CoA dehydratase (3-hydroxyisobutyryl-CoA) (ECOAH12), EC 4.2.1.17
   2-Methylprop-2-enoyl-CoA + H2O → (S)-3-Hydroxyisobutyryl-CoA  (cytosol)
   Genes: WP_005909236.1 or WP_008692482.1

2. 3-hydroxyacyl-CoA ((R)-3-hydroxybutanoyl-CoA) (ECOAH1R), EC 4.2.1.55
   (R)-3-hydroxybutanoyl-CoA(4-) ⇌ crotonoyl-CoA(4-) + H2O  (cytosol)
   Genes: HMPREF9369_RS06360 or HMPREF9369_RS05715

3. 3-hydroxyacyl-CoA dehydratase (3-hydroxybutanoyl-CoA) (ECOAH1), EC 4.2.1.17
   (S)-3-hydroxybutanoyl-CoA(4-) ⇌ crotonoyl-CoA(4-) + H2O  (cytosol)
   Genes: WP_008692482.1 or WP_005909236.1

4. 2-Methylprop-2-enoyl-CoA (2-Methylbut-2-enoyl-CoA) (ECOAH9), EC 4.2.1.17
   2-methylcrotonoyl-CoA(4-) + H2O ⇌ (2S,3S)-3-hydroxy-2-methylbutanoyl-CoA(4-)  (cytosol)
   Genes: WP_008692482.1 or WP_005909236.1

5. 3-hydroxyacyl-CoA dehydrogenase (2-Methylacetoacetyl-CoA) (HACD9), EC 1.1.1.35
   (2S,3S)-3-hydroxy-2-methylbutanoyl-CoA(4-) + NAD+ ⇌ 2-methylacetoacetyl-CoA(4-) + H+ + NADH  (cytosol)
   Genes: (HMPREF9369_RS06365 and unknown gene) or HMPREF9369_RS06365

6. Fatty-Acid- Coenzyme A Ligase (Tetradecanoate) (FACOAL140i), EC 6.2.1.3
   ATP + CoA + tetradecanoate (n-C14:0) → AMP + Diphosphate + Tetradecanoyl-CoA (n-C14:0CoA)  (cytosol)
   Genes: WP_008700881.1 or HMPREF9369_RS07270 or WP_008700630.1

7. C160 Fatty Acid Activation (FACOAL160i), EC 6.2.1.3
   ATP + CoA + Hexadecanoate (n-C16:0) → AMP + Palmitoyl-CoA (n-C16:0CoA) + Diphosphate  (cytosol)
   Genes: HMPREF9369_RS07270 or WP_008700630.1 or WP_008700881.1

8. Fatty-Acid- Coenzyme A Ligase (Hexadecenoate) (FACOAL161)
   ATP + CoA + Hexadecenoate (n-C16:1) ⇌ AMP + Hexadecenoyl-CoA (n-C16:1CoA) + Diphosphate  (cytosol)
   Genes: HMPREF9369_RS07270 or WP_008700630.1 or WP_008700881.1

9. C180 Fatty Acid Activation (FACOAL180i), EC 6.2.1.3
   ATP + CoA + octadecanoate (n-C18:0) → AMP + Diphosphate + Stearoyl-CoA (n-C18:0CoA)  (cytosol)
   Genes: WP_008700881.1 or WP_008700630.1 or HMPREF9369_RS07270

10. C181 Fatty Acid Activation (FACOAL181i), EC 6.2.1.3
   ATP + CoA + octadecenoate (n-C18:1) → AMP + Octadecenoyl-CoA (n-C18:1CoA) + Diphosphate  (cytosol)
   Genes: WP_008700630.1 or HMPREF9369_RS07270 or WP_008700881.1

11. fatty-acid--CoA ligase (ANTEISO15) (FACOALAI15), EC 6.2.1.3
   ATP + CoA + Fatty acid (Anteiso-C15:0) ⇌ fa4coa,Anteiso-C15:0 CoA Anteisopentadecanoyl-CoA + AMP + Diphosphate  (cytosol)
   Genes: HMPREF9369_RS07270 or WP_008700630.1 or WP_008700881.1

12. fatty-acid--CoA ligase (ANTEISO17) (FACOALAI17), EC 6.2.1.3
   ATP + CoA + Fatty acid (Anteiso-C17:0) ⇌ fa12coa,Anteiso-C17:0 CoA Anteisoheptadecanoyl-CoA + AMP + Diphosphate  (cytosol)
   Genes: WP_008700630.1 or HMPREF9369_RS07270 or WP_008700881.1

13. fatty-acid--CoA ligase (ISO14) (FACOALI14), EC 6.2.1.3
   ATP + CoA + Fatty acid (Iso-C14:0) ⇌ AMP + fa1coa,Iso-C14:0 CoA Isotetradecanoyl-CoA + Diphosphate  (cytosol)
   Genes: HMPREF9369_RS07270 or WP_008700630.1 or WP_008700881.1

14. fatty-acid--CoA ligase (ISO15) (FACOALI15), EC 6.2.1.3
   ATP + CoA + Fatty acid (Iso-C15:0) ⇌ AMP + fa3coa,Iso-C15:0 CoA Isopentadecanoyl-CoA + Diphosphate  (cytosol)
   Genes: WP_008700630.1 or HMPREF9369_RS07270 or WP_008700881.1

15. fatty-acid--CoA ligase (ISO16) (FACOALI16), EC 6.2.1.3
   ATP + CoA + Fatty acid (iso-C16:0) ⇌ AMP + fa6coa,Iso-C16:0 CoA Isohexadecanoyl-CoA + Diphosphate  (cytosol)
   Genes: HMPREF9369_RS07270 or WP_008700630.1 or WP_008700881.1

16. fatty-acid--CoA ligase (ISO17) (FACOALI17), EC 6.2.1.3
   ATP + CoA + Fatty acid (Iso-C17:0) ⇌ AMP + fa11coa, Iso-C17:0 CoA Isoheptadecanoyl-CoA + Diphosphate  (cytosol)
   Genes: WP_008700881.1 or HMPREF9369_RS07270 or WP_008700630.1

17. 3-hydroxyacyl-CoA dehydrogenase (acetoacetyl-CoA) (HACD1), EC 1.1.1.35
   Acetoacetyl-CoA + H+ + NADH ⇌ (S)-3-hydroxybutanoyl-CoA(4-) + NAD+  (cytosol)
   Genes: (unknown gene and HMPREF9369_RS06365) or HMPREF9369_RS06365

18. 3-hydroxyacyl-CoA dehydrogenase (3-oxohexanoyl-CoA) (HACD2), EC 1.1.1.35
   3-Oxohexanoyl-CoA + H+ + NADH ⇌ (S)-3-Hydroxyhexanoyl-CoA + NAD+  (cytosol)
   Genes: (HMPREF9369_RS06365 and unknown gene) or HMPREF9369_RS06365

19. 3-hydroxyacyl-CoA dehydrogenase (3-oxooctanoyl-CoA) (HACD3), EC 1.1.1.35
   3-Oxooctanoyl-CoA + H+ + NADH ⇌ (S)-3-Hydroxyoctanoyl-CoA + NAD+  (cytosol)
   Genes: (HMPREF9369_RS06365 and unknown gene) or HMPREF9369_RS06365

20. 3-hydroxyacyl-CoA dehydratase (3-hydroxyoctanoyl-CoA) (ECOAH3), EC 4.2.1.17
   (S)-3-Hydroxyoctanoyl-CoA ⇌ H2O + trans-Oct-2-enoyl-CoA  (cytosol)
   Genes: WP_005909236.1 or WP_008692482.1

21. 3-hydroxyacyl-CoA dehydrogenase (3-oxodecanoyl-CoA) (HACD4), EC 1.1.1.35
   3-Oxodecanoyl-CoA + H+ + NADH ⇌ (S)-3-Hydroxydecanoyl-CoA + NAD+  (cytosol)
   Genes: (HMPREF9369_RS06365 and unknown gene) or HMPREF9369_RS06365

22. 3-hydroxyacyl-CoA dehydratase (3-hydroxydecanoyl-CoA) (ECOAH4), EC 4.2.1.17
   (S)-3-Hydroxydecanoyl-CoA ⇌ trans-Dec-2-enoyl-CoA + H2O  (cytosol)
   Genes: WP_005909236.1 or WP_008692482.1

23. 3-hydroxyacyl-CoA dehydrogenase (3-oxododecanoyl-CoA) (HACD5), EC 1.1.1.35
   3-Oxododecanoyl-CoA + H+ + NADH ⇌ (S)-3-Hydroxydodecanoyl-CoA + NAD+  (cytosol)
   Genes: (unknown gene and HMPREF9369_RS06365) or HMPREF9369_RS06365

24. 3-hydroxyacyl-CoA dehydratase (3-hydroxydodecanoyl-CoA) (ECOAH5), EC 4.2.1.17
   (S)-3-Hydroxydodecanoyl-CoA ⇌ trans-Dodec-2-enoyl-CoA + H2O  (cytosol)
   Genes: WP_008692482.1 or WP_005909236.1

25. 3-hydroxyacyl-CoA dehydrogenase (3-oxotetradecanoyl-CoA) (HACD6), EC 1.1.1.35
   3-Oxotetradecanoyl-CoA + H+ + NADH ⇌ (S)-3-Hydroxytetradecanoyl-CoA + NAD+  (cytosol)
   Genes: (unknown gene and HMPREF9369_RS06365) or HMPREF9369_RS06365

26. 3-hydroxyacyl-CoA dehydratase (3-hydroxytetradecanoyl-CoA) (ECOAH6), EC 4.2.1.17
   (S)-3-Hydroxytetradecanoyl-CoA ⇌ H2O + trans-Tetradec-2-enoyl-CoA  (cytosol)
   Genes: WP_008692482.1 or WP_005909236.1

27. 3-hydroxyacyl-CoA dehydrogenase (3-oxohexadecanoyl-CoA) (HACD7), EC 1.1.1.35
   3-oxopalmitoyl-CoA(4-) + H+ + NADH ⇌ (S)-3-Hydroxyhexadecanoyl-CoA + NAD+  (cytosol)
   Genes: (unknown gene and HMPREF9369_RS06365) or HMPREF9369_RS06365

28. 3-hydroxyacyl-CoA dehydratase (3-hydroxyhexadecanoyl-CoA) (ECOAH7), EC 4.2.1.17
   (S)-3-Hydroxyhexadecanoyl-CoA ⇌ H2O + trans-Hexadec-2-enoyl-CoA  (cytosol)
   Genes: WP_008692482.1 or WP_005909236.1

29. 3-hydroxyadipyl-CoA dehydrogenase (NADH) (HADPCOADH3), EC 1.1.1.35
   (3S)-3-Hydroxyadipyl-CoA + NAD+ → H+ + NADH + 3-Oxoadipyl-CoA  (cytosol)
   Genes: (HMPREF9369_RS06365 and unknown gene) or HMPREF9369_RS06365

30. 3-hydroxyacyl-[acyl-carrier-protein] dehydratase (n-C10:0) (3HAD100), EC 4.2.1.59
   (R)-3-Hydroxydecanoyl-[acyl-carrier protein] → H2O + trans-Dec-2-enoyl-[acyl-carrier protein]  (cytosol)

31. enoyl-[acyl-carrier-protein] reductase (NADH) (n-C10:0) (EAR100x), EC 1.3.1.9
   H+ + NADH + trans-Dec-2-enoyl-[acyl-carrier protein] → Decanoyl-ACP (n-C10:0ACP) + NAD+  (cytosol)

32. 3-oxoacyl-[acyl-carrier-protein] synthase (n-C12:0) (3OAS120), EC 2.3.1.41
   Decanoyl-ACP (n-C10:0ACP) + H+ + Malonyl-[acyl-carrier protein] → 3-Oxododecanoyl-[acyl-carrier protein] + acyl carrier protein + CO2  (cytosol)
   Genes: HMPREF9369_RS03810 and HMPREF9369_RS03825

33. 3-oxoacyl-[acyl-carrier-protein] reductase (n-C12:0) (3OAR120), EC 1.1.1.100
   3-Oxododecanoyl-[acyl-carrier protein] + H+ + NADPH ⇌ (R)-3-Hydroxydodecanoyl-[acyl-carrier protein] + NADP+  (cytosol)
   Genes: HMPREF9369_RS04170 or HMPREF9369_RS09295 or HMPREF9369_RS06965

34. 3-hydroxyacyl-[acyl-carrier-protein] dehydratase (n-C12:0) (3HAD120), EC 4.2.1.59
   (R)-3-Hydroxydodecanoyl-[acyl-carrier protein] → H2O + trans-Dodec-2-enoyl-[acyl-carrier protein]  (cytosol)

35. enoyl-[acyl-carrier-protein] reductase (NADH) (n-C12:0) (EAR120x), EC 1.3.1.9
   H+ + NADH + trans-Dodec-2-enoyl-[acyl-carrier protein] → Dodecanoyl-ACP (n-C12:0ACP) + NAD+  (cytosol)

36. 3-oxoacyl-[acyl-carrier-protein] synthase (n-C14:0) (3OAS140), EC 2.3.1.41
   Dodecanoyl-ACP (n-C12:0ACP) + H+ + Malonyl-[acyl-carrier protein] → 3-Oxotetradecanoyl-[acyl-carrier protein] + acyl carrier protein + CO2  (cytosol)
   Genes: HMPREF9369_RS03810 and HMPREF9369_RS03825

37. 3-oxoacyl-[acyl-carrier-protein] reductase (n-C14:0) (3OAR140), EC 1.1.1.100
   3-Oxotetradecanoyl-[acyl-carrier protein] + H+ + NADPH ⇌ (R)-3-Hydroxytetradecanoyl-[acyl-carrier protein] + NADP+  (cytosol)
   Genes: HMPREF9369_RS06965 or HMPREF9369_RS09295 or HMPREF9369_RS04170

38. 3-hydroxyacyl-[acyl-carrier-protein] dehydratase (n-C14:0) (3HAD140), EC 4.2.1.59
   (R)-3-Hydroxytetradecanoyl-[acyl-carrier protein] → H2O + trans-Tetradec-2-enoyl-[acyl-carrier protein]  (cytosol)

39. enoyl-[acyl-carrier-protein] reductase (NADH) (n-C14:0) (EAR140x), EC 1.3.1.9
   H+ + NADH + trans-Tetradec-2-enoyl-[acyl-carrier protein] → Myristoyl-ACP (n-C14:0ACP) + NAD+  (cytosol)

40. 3-oxoacyl-[acyl-carrier-protein] synthase (n-C16:0) (3OAS160), EC 2.3.1.41
   H+ + Malonyl-[acyl-carrier protein] + Myristoyl-ACP (n-C14:0ACP) → 3-Oxohexadecanoyl-[acyl-carrier protein] + acyl carrier protein + CO2  (cytosol)
   Genes: HMPREF9369_RS03825 and HMPREF9369_RS03810

41. 3-oxoacyl-[acyl-carrier-protein] reductase (n-C16:0) (3OAR160), EC 1.1.1.100
   3-Oxohexadecanoyl-[acyl-carrier protein] + H+ + NADPH ⇌ R-3-hydroxypalmitoyl-[acyl-carrier protein] + NADP+  (cytosol)
   Genes: HMPREF9369_RS09295 or HMPREF9369_RS06965 or HMPREF9369_RS04170

42. 3-hydroxyacyl-[acyl-carrier-protein] dehydratase (n-C16:0) (3HAD160), EC 4.2.1.59
   R-3-hydroxypalmitoyl-[acyl-carrier protein] → H2O + trans-Hexadec-2-enoyl-[acyl-carrier protein]  (cytosol)

43. enoyl-[acyl-carrier-protein] reductase (NADH) (n-C16:0) (EAR160x), EC 1.3.1.9
   H+ + NADH + trans-Hexadec-2-enoyl-[acyl-carrier protein] → NAD+ + Palmitoyl-ACP (n-C16:0ACP)  (cytosol)

44. 3-oxoacyl-[acyl-carrier-protein] synthase (n-C18:0) (3OAS180), EC 2.3.1.41
   H+ + Malonyl-[acyl-carrier protein] + Palmitoyl-ACP (n-C16:0ACP) → 3-Oxooctadecanoyl-[acyl-carrier protein] + acyl carrier protein + CO2  (cytosol)
   Genes: HMPREF9369_RS03825 and HMPREF9369_RS03810

45. 3-oxoacyl-[acyl-carrier-protein] reductase (n-C18:0) (3OAR180), EC 1.1.1.100
   3-Oxooctadecanoyl-[acyl-carrier protein] + H+ + NADPH ⇌ (R)-3-Hydroxyoctadecanoyl-[acyl-carrier protein] + NADP+  (cytosol)
   Genes: HMPREF9369_RS09295 or HMPREF9369_RS06965 or HMPREF9369_RS04170

46. 3-hydroxyacyl-[acyl-carrier-protein] dehydratase (n-C18:0) (3HAD180), EC 4.2.1.59
   (R)-3-Hydroxyoctadecanoyl-[acyl-carrier protein] → H2O + trans-octadec-2-enoyl-[acyl-carrier protein]  (cytosol)

47. enoyl-[acyl-carrier-protein] reductase (NADH) (n-C18:0) (EAR180x), EC 1.3.1.9
   H+ + NADH + trans-octadec-2-enoyl-[acyl-carrier protein] → NAD+ + Octadecanoyl-ACP (n-C18:0ACP)  (cytosol)

48. Fatty-acyl-ACP synthase (n-C14:0ACP), reversed (FAS140ACPrev)
   acyl carrier protein + CO2 + H2O + Myristoyl-ACP (n-C14:0ACP) + 2 NADP+ → Dodecanoyl-ACP (n-C12:0ACP) + 3 H+ + Malonyl-[acyl-carrier protein] + 2 NADPH  (cytosol)

49. 3-oxoacyl-[acyl-carrier-protein] synthase (n-C10:0) (3OAS100), EC 2.3.1.41
   H+ + Malonyl-[acyl-carrier protein] + Octanoyl-ACP (n-C8:0ACP) → 3-Oxodecanoyl-[acyl-carrier protein] + acyl carrier protein + CO2  (cytosol)
   Genes: HMPREF9369_RS03825 and HMPREF9369_RS03810

50. 3-oxoacyl-[acyl-carrier-protein] reductase (n-C10:0) (3OAR100), EC 1.1.1.100
   3-Oxodecanoyl-[acyl-carrier protein] + H+ + NADPH ⇌ (R)-3-Hydroxydecanoyl-[acyl-carrier protein] + NADP+  (cytosol)
   Genes: HMPREF9369_RS04170 or HMPREF9369_RS06965 or HMPREF9369_RS09295

51. 10-methyl-undecanoyl-ACPmalonyl-[acyl-carrier-protein] C-acyltransferase (decarboxylating) (3OAS10M11), EC 2.3.1.41
   10-methyl-undecanoyl-ACP + H+ + Malonyl-[acyl-carrier protein] → 12-methyl-3-oxo-tridecanoyl-ACP + acyl carrier protein + CO2  (cytosol)
   Genes: HMPREF9369_RS03825 and HMPREF9369_RS03810

52. 12-methyl-3-oxo-tridecanoyl-ACPNADP+ oxidoreductase (3OAR12M13), EC 1.1.1.100
   12-methyl-3-oxo-tridecanoyl-ACP + H+ + NADPH ⇌ 12-methyl-3-hydroxy-tridecanoyl-ACP + NADP+  (cytosol)
   Genes: HMPREF9369_RS04170 or HMPREF9369_RS09295 or HMPREF9369_RS06965

53. 10-methyl-dodecanoyl-ACPmalonyl-[acyl-carrier-protein] C-acyltransferase (decarboxylating) (3OAS10M12), EC 2.3.1.41
   10-methyl-dodecanoyl-ACP + H+ + Malonyl-[acyl-carrier protein] → 12-methyl-3-oxo-tetra-decanoyl-ACP + acyl carrier protein + CO2  (cytosol)
   Genes: HMPREF9369_RS03825 and HMPREF9369_RS03810

54. 12-methyl-3-oxo-tetra-decanoyl-ACPNADP+ oxidoreductase (3OAR12M14), EC 1.1.1.100
   12-methyl-3-oxo-tetra-decanoyl-ACP + H+ + NADPH ⇌ 12-methyl-3-hydroxy-tetra-decanoyl-ACP + NADP+  (cytosol)
   Genes: HMPREF9369_RS06965 or HMPREF9369_RS09295 or HMPREF9369_RS04170

55. 12-methyl-3-hydroxy-tetra-decanoyl-ACP hydro-lyase (3HAD12M14), EC 4.2.1.59
   12-methyl-3-hydroxy-tetra-decanoyl-ACP → 12-methyl-trans-tetra-dec-2-enoyl-ACP + H2O  (cytosol)

56. 12mtmrs2eACP[c][e]:nad[c]P+ oxidoreductase (A-specific) (EAR12M14), EC 1.3.1.10
   12-methyl-trans-tetra-dec-2-enoyl-ACP + H+ + NADPH → 12-methyl-tetra-decanoyl-ACP + NADP+  (cytosol)

57. 12-methyl-tetra-decanoyl-ACPmalonyl-[acyl-carrier-protein] C-acyltransferase (decarboxylating) (3OAS12M14), EC 2.3.1.41
   12-methyl-tetra-decanoyl-ACP + H+ + Malonyl-[acyl-carrier protein] → 14-methyl-3-oxo-hexa-decanoyl-ACP + acyl carrier protein + CO2  (cytosol)
   Genes: HMPREF9369_RS03825 and HMPREF9369_RS03810

58. 14-methyl-3-oxo-hexa-decanoyl-ACPNADP+ oxidoreductase (3OAR14M16), EC 1.1.1.100
   14-methyl-3-oxo-hexa-decanoyl-ACP + H+ + NADPH ⇌ 14-methyl-3-hydroxy-hexa-decanoyl-ACP + NADP+  (cytosol)
   Genes: HMPREF9369_RS06965 or HMPREF9369_RS09295 or HMPREF9369_RS04170

59. 14-methyl-3-hydroxy-hexa-decanoyl-ACP hydro-lyase (3HAD14M16), EC 4.2.1.59
   14-methyl-3-hydroxy-hexa-decanoyl-ACP → 14-methyl-trans-hexa-dec-2-enoyl-ACP + H2O  (cytosol)

60. 14mtpalm2eACP[c][e]:nad[c]P+ oxidoreductase (A-specific) (EAR14M16), EC 1.3.1.10
   14-methyl-trans-hexa-dec-2-enoyl-ACP + H+ + NADPH → 14-methyl-hexa-decanoyl-ACP + NADP+  (cytosol)

61. 11-methyl-dodecanoyl-ACPmalonyl-[acyl-carrier-protein] C-acyltransferase (decarboxylating) (3OAS11M12), EC 2.3.1.41
   11-methyl-dodecanoyl-ACP + H+ + Malonyl-[acyl-carrier protein] → 13-methyl-3-oxo-tetra-decanoyl-ACP + acyl carrier protein + CO2  (cytosol)
   Genes: HMPREF9369_RS03810 and HMPREF9369_RS03825

62. 13-methyl-3-oxo-tetra-decanoyl-ACPNADP+ oxidoreductase (3OAR13M14), EC 1.1.1.100
   13-methyl-3-oxo-tetra-decanoyl-ACP + H+ + NADPH ⇌ 13-methyl-3-hydroxy-tetra-decanoyl-ACP + NADP+  (cytosol)
   Genes: HMPREF9369_RS04170 or HMPREF9369_RS06965 or HMPREF9369_RS09295

63. 13-methyl-3-hydroxy-tetra-decanoyl-ACP hydro-lyase (3HAD13M14), EC 4.2.1.59
   13-methyl-3-hydroxy-tetra-decanoyl-ACP → 13-methyl-trans-tetra-dec-2-enoyl-ACP + H2O  (cytosol)

64. 13mtmrs2eACP[c][e]:nad[c]P+ oxidoreductase (A-specific) (EAR13M14), EC 1.3.1.10
   13-methyl-trans-tetra-dec-2-enoyl-ACP + H+ + NADPH → 13-methyl-tetra-decanoyl-ACP + NADP+  (cytosol)

65. 13-methyl-tetra-decanoyl-ACPmalonyl-[acyl-carrier-protein] C-acyltransferase (decarboxylating) (3OAS13M14), EC 2.3.1.41
   13-methyl-tetra-decanoyl-ACP + H+ + Malonyl-[acyl-carrier protein] → 15-methyl-3-oxo-hexa-decanoyl-ACP + acyl carrier protein + CO2  (cytosol)
   Genes: HMPREF9369_RS03825 and HMPREF9369_RS03810

66. 15-methyl-3-oxo-hexa-decanoyl-ACPNADP+ oxidoreductase (3OAR15M16), EC 1.1.1.100
   15-methyl-3-oxo-hexa-decanoyl-ACP + H+ + NADPH ⇌ 15-methyl-3-hydroxy-hexa-decanoyl-ACP + NADP+  (cytosol)
   Genes: HMPREF9369_RS04170 or HMPREF9369_RS09295 or HMPREF9369_RS06965

67. 15-methyl-3-hydroxy-hexa-decanoyl-ACP hydro-lyase (3HAD15M16), EC 4.2.1.59
   15-methyl-3-hydroxy-hexa-decanoyl-ACP → 15-methyl-trans-hexa-dec-2-enoyl-ACP + H2O  (cytosol)

68. 15mtpalm2eACP[c][e]:nad[c]P+ oxidoreductase (A-specific) (EAR15M16), EC 1.3.1.10
   15-methyl-trans-hexa-dec-2-enoyl-ACP + H+ + NADPH → 15-methyl-hexa-decanoyl-ACP + NADP+  (cytosol)

69. 12-methyl-tridecanoyl-ACPmalonyl-[acyl-carrier-protein] C-acyltransferase (decarboxylating) (3OAS12M13), EC 2.3.1.41
   12-methyl-tridecanoyl-ACP + H+ + Malonyl-[acyl-carrier protein] → 14-methyl-3-oxo-pentadecanoyl-ACP + acyl carrier protein + CO2  (cytosol)
   Genes: HMPREF9369_RS03825 and HMPREF9369_RS03810

70. 14-methyl-3-oxo-pentadecanoyl-ACPNADP+ oxidoreductase (3OAR14M15), EC 1.1.1.100
   14-methyl-3-oxo-pentadecanoyl-ACP + H+ + NADPH ⇌ 14-methyl-3-hydroxy-pentadecanoyl-ACP + NADP+  (cytosol)
   Genes: HMPREF9369_RS04170 or HMPREF9369_RS09295 or HMPREF9369_RS06965

71. 2-methylpropionyl-ACPmalonyl-[acyl-carrier-protein] C-acyltransferase (decarboxylating) (3OAS2M3), EC 2.3.1.41
   2-methylpropionyl-ACP,isobutyryl-ACP + H+ + Malonyl-[acyl-carrier protein] → 4-methyl-3-oxo-pentanoyl-ACP + acyl carrier protein + CO2  (cytosol)
   Genes: HMPREF9369_RS03810 and HMPREF9369_RS03825

72. 4-methyl-3-oxo-pentanoyl-ACPNADP+ oxidoreductase (3OAR4M5), EC 1.1.1.100
   4-methyl-3-oxo-pentanoyl-ACP + H+ + NADPH ⇌ 4-methyl-3-hydroxy-pentanoyl-ACP + NADP+  (cytosol)
   Genes: HMPREF9369_RS04170 or HMPREF9369_RS06965 or HMPREF9369_RS09295

73. 3-methylbutanoyl-ACPmalonyl-[acyl-carrier-protein] C-acyltransferase (decarboxylating) (3OAS3M4), EC 2.3.1.41
   3-methylbutanoyl-ACP,isovaleryl-ACP + H+ + Malonyl-[acyl-carrier protein] → 5-methyl-3-oxo-hexanoyl-ACP + acyl carrier protein + CO2  (cytosol)
   Genes: HMPREF9369_RS03810 and HMPREF9369_RS03825

74. 5-methyl-3-oxo-hexanoyl-ACPNADP+ oxidoreductase (3OAR5M6), EC 1.1.1.100
   5-methyl-3-oxo-hexanoyl-ACP + H+ + NADPH ⇌ 5-methyl-3-hydroxy-hexanoyl-ACP + NADP+  (cytosol)
   Genes: HMPREF9369_RS06965 or HMPREF9369_RS09295 or HMPREF9369_RS04170

75. 5-methyl-3-hydroxy-hexanoyl-ACP hydro-lyase (3HAD5M6), EC 4.2.1.59
   5-methyl-3-hydroxy-hexanoyl-ACP → 5-methyl-trans-hex-2-enoyl-ACP + H2O  (cytosol)

76. 5mthex2eACP[c][e]:nad[c]P+ oxidoreductase (A-specific) (EAR5M6), EC 1.3.1.10
   5-methyl-trans-hex-2-enoyl-ACP + H+ + NADPH → 5-methyl-hexanoyl-ACP + NADP+  (cytosol)

77. 5-methyl-hexanoyl-ACPmalonyl-[acyl-carrier-protein] C-acyltransferase (decarboxylating) (3OAS5M6), EC 2.3.1.41
   5-methyl-hexanoyl-ACP + H+ + Malonyl-[acyl-carrier protein] → 7-methyl-3-oxo-octanoyl-ACP + acyl carrier protein + CO2  (cytosol)
   Genes: HMPREF9369_RS03810 and HMPREF9369_RS03825

78. 7-methyl-3-oxo-octanoyl-ACPNADP+ oxidoreductase (3OAR7M8), EC 1.1.1.100
   7-methyl-3-oxo-octanoyl-ACP + H+ + NADPH ⇌ 7-methyl-3-hydroxy-octanoyl-ACP + NADP+  (cytosol)
   Genes: HMPREF9369_RS04170 or HMPREF9369_RS06965 or HMPREF9369_RS09295

79. 7-methyl-3-hydroxy-octanoyl-ACP hydro-lyase (3HAD7M8), EC 4.2.1.59
   7-methyl-3-hydroxy-octanoyl-ACP → 7-methyl-trans-oct-2-enoyl-ACP + H2O  (cytosol)

80. 7mtoct2eACP[c][e]:nad[c]P+ oxidoreductase (A-specific) (EAR7M8), EC 1.3.1.10
   7-methyl-trans-oct-2-enoyl-ACP + H+ + NADPH → 7-methyl-octanoyl-ACP + NADP+  (cytosol)

81. 7-methyl-octanoyl-ACPmalonyl-[acyl-carrier-protein] C-acyltransferase (decarboxylating) (3OAS7M8), EC 2.3.1.41
   7-methyl-octanoyl-ACP + H+ + Malonyl-[acyl-carrier protein] → 9-methyl-3-oxo-decanoyl-ACP + acyl carrier protein + CO2  (cytosol)
   Genes: HMPREF9369_RS03825 and HMPREF9369_RS03810

82. 9-methyl-3-oxo-decanoyl-ACPNADP+ oxidoreductase (3OAR9M10), EC 1.1.1.100
   9-methyl-3-oxo-decanoyl-ACP + H+ + NADPH ⇌ 9-methyl-3-hydroxy-decanoyl-ACP + NADP+  (cytosol)
   Genes: HMPREF9369_RS06965 or HMPREF9369_RS09295 or HMPREF9369_RS04170

83. 9-methyl-3-hydroxy-decanoyl-ACP hydro-lyase (3HAD9M10), EC 4.2.1.59
   9-methyl-3-hydroxy-decanoyl-ACP → 9-methyl-trans-dec-2-enoyl-ACP + H2O  (cytosol)

84. 9mtdec2eACP[c][e]:nad[c]P+ oxidoreductase (A-specific (EAR9M10), EC 1.3.1.10
   9-methyl-trans-dec-2-enoyl-ACP + H+ + NADPH → 9-methyl-decanoyl-ACP + NADP+  (cytosol)

85. 9-methyl-decanoyl-ACPmalonyl-[acyl-carrier-protein] C-acyltransferase (decarboxylating) (3OAS9M10), EC 2.3.1.41
   9-methyl-decanoyl-ACP + H+ + Malonyl-[acyl-carrier protein] → 11-methyl-3-oxo-dodecanoyl-ACP + acyl carrier protein + CO2  (cytosol)
   Genes: HMPREF9369_RS03825 and HMPREF9369_RS03810

86. 11-methyl-3-oxo-dodecanoyl-ACPNADP+ oxidoreductase (3OAR11M12), EC 1.1.1.100
   11-methyl-3-oxo-dodecanoyl-ACP + H+ + NADPH ⇌ 11-methyl-3-hydroxy-dodecanoyl-ACP + NADP+  (cytosol)
   Genes: HMPREF9369_RS04170 or HMPREF9369_RS06965 or HMPREF9369_RS09295

87. 11-methyl-3-hydroxy-dodecanoyl-ACP hydro-lyase (3HAD11M12), EC 4.2.1.59
   11-methyl-3-hydroxy-dodecanoyl-ACP → 11-methyl-trans-dodec-2-enoyl-ACP + H2O  (cytosol)

88. 11mtddec2eACP[c][e]:nad[c]P+ oxidoreductase (A-specific) (EAR11M12), EC 1.3.1.10
   11-methyl-trans-dodec-2-enoyl-ACP + H+ + NADPH → 11-methyl-dodecanoyl-ACP + NADP+  (cytosol)

89. 4-methyl-3-oxo-hexanoyl-ACPmalonyl-[acyl-carrier-protein] C-acyltransferase (decarboxylating) (3OAS4M3O6), EC 2.3.1.41
   2-methylbutanoyl-ACP,2-methylbutyryl-ACP + H+ + Malonyl-[acyl-carrier protein] → 4-methyl-3-oxo-hexanoyl-ACP + acyl carrier protein + CO2  (cytosol)
   Genes: HMPREF9369_RS03810 and HMPREF9369_RS03825

90. 4-methyl-3-oxo-hexanoyl-ACPNADP+ oxidoreductase (3OAR4M6), EC 1.1.1.100
   4-methyl-3-oxo-hexanoyl-ACP + H+ + NADPH ⇌ 4-methyl-3-hydroxy-hexanoyl-ACP + NADP+  (cytosol)
   Genes: HMPREF9369_RS09295 or HMPREF9369_RS06965 or HMPREF9369_RS04170

91. 4-methyl-3-hydroxy-hexanoyl-ACP hydro-lyase (3HAD4M6), EC 4.2.1.59
   4-methyl-3-hydroxy-hexanoyl-ACP → 4-methyl-trans-hex-2-enoyl-ACP + H2O  (cytosol)

92. 4mthex2eACP[c][e]:nad[c]P+ oxidoreductase (A-specific) (EAR4M6), EC 1.3.1.10
   4-methyl-trans-hex-2-enoyl-ACP + H+ + NADPH → 4-methyl-hexanoyl-ACP + NADP+  (cytosol)

93. 4-methyl-hexanoyl-ACPmalonyl-[acyl-carrier-protein] C-acyltransferase (decarboxylating) (3OAS4M6), EC 2.3.1.41
   4-methyl-hexanoyl-ACP + H+ + Malonyl-[acyl-carrier protein] → 6-methyl-3-oxo-octanoyl-ACP + acyl carrier protein + CO2  (cytosol)
   Genes: HMPREF9369_RS03825 and HMPREF9369_RS03810

94. 6-methyl-3-oxo-octanoyl-ACPNADP+ oxidoreductase (3OAR6M8), EC 1.1.1.100
   6-methyl-3-oxo-octanoyl-ACP + H+ + NADPH ⇌ 6-methyl-3-hydroxy-octanoyl-ACP + NADP+  (cytosol)
   Genes: HMPREF9369_RS04170 or HMPREF9369_RS09295 or HMPREF9369_RS06965

95. 6-methyl-3-hydroxy-octanoyl-ACP hydro-lyase (3HAD6M8), EC 4.2.1.59
   6-methyl-3-hydroxy-octanoyl-ACP → 6-methyl-trans-oct-2-enoyl-ACP + H2O  (cytosol)

96. 6mtoct2eACP[c][e]:nad[c]P+ oxidoreductase (A-specific) (EAR6M8), EC 1.3.1.10
   6-methyl-trans-oct-2-enoyl-ACP + H+ + NADPH → 6-methyl-octanoyl-ACP + NADP+  (cytosol)

97. 6-methyl-octanoyl-ACPmalonyl-[acyl-carrier-protein] C-acyltransferase (decarboxylating) (3OAS6M8), EC 2.3.1.41
   6-methyl-octanoyl-ACP + H+ + Malonyl-[acyl-carrier protein] → 8-methyl-3-oxo-decanoyl-ACP + acyl carrier protein + CO2  (cytosol)
   Genes: HMPREF9369_RS03810 and HMPREF9369_RS03825

98. 8-methyl-3-oxo-decanoyl-ACPNADP+ oxidoreductase (3OAR8M10), EC 1.1.1.100
   8-methyl-3-oxo-decanoyl-ACP + H+ + NADPH ⇌ 8-methyl-3-hydroxy-decanoyl-ACP + NADP+  (cytosol)
   Genes: HMPREF9369_RS09295 or HMPREF9369_RS06965 or HMPREF9369_RS04170

99. 8-methyl-3-hydroxy-decanoyl-ACP hydro-lyase (3HAD8M10), EC 4.2.1.59
   8-methyl-3-hydroxy-decanoyl-ACP → 8-methyl-trans-dec-2-enoyl-ACP + H2O  (cytosol)

100. 8mtdec2eACP[c][e]:nad[c]P+ oxidoreductase (A-specific) (EAR8M10), EC 1.3.1.10
   8-methyl-trans-dec-2-enoyl-ACP + H+ + NADPH → 8-methyl-decanoyl-ACP + NADP+  (cytosol)

101. 8-methyl-decanoyl-ACPmalonyl-[acyl-carrier-protein] C-acyltransferase (decarboxylating) (3OAS8M10), EC 2.3.1.41
   8-methyl-decanoyl-ACP + H+ + Malonyl-[acyl-carrier protein] → 10-methyl-3-oxo-dodecanoyl-ACP + acyl carrier protein + CO2  (cytosol)
   Genes: HMPREF9369_RS03810 and HMPREF9369_RS03825

102. 10-methyl-3-oxo-dodecanoyl-ACPNADP+ oxidoreductase (3OAR10M12), EC 1.1.1.100
   10-methyl-3-oxo-dodecanoyl-ACP + H+ + NADPH ⇌ 10-methyl-3-hydroxy-dodecanoyl-ACP + NADP+  (cytosol)
   Genes: HMPREF9369_RS04170 or HMPREF9369_RS06965 or HMPREF9369_RS09295

103. 10-methyl-3-hydroxy-dodecanoyl-ACP hydro-lyase (3HAD10M12), EC 4.2.1.59
   10-methyl-3-hydroxy-dodecanoyl-ACP → 10-methyl-trans-dodec-2-enoyl-ACP + H2O  (cytosol)

104. 10mtddec2eACP[c][e]:nad[c]P+ oxidoreductase (A-specific) (EAR10M12), EC 1.3.1.10
   10-methyl-trans-dodec-2-enoyl-ACP + H+ + NADPH → 10-methyl-dodecanoyl-ACP + NADP+  (cytosol)

105. 4-methyl-pentanoyl-ACPmalonyl-[acyl-carrier-protein] C-acyltransferase (decarboxylating) (3OAS4M5), EC 2.3.1.41
   4-methyl-pentanoyl-ACP + H+ + Malonyl-[acyl-carrier protein] → 6-methyl-3-oxo-heptanoyl-ACP + acyl carrier protein + CO2  (cytosol)
   Genes: HMPREF9369_RS03810 and HMPREF9369_RS03825

106. 6-methyl-3-oxo-heptanoyl-ACPNADP+ oxidoreductase (3OAR6M7), EC 1.1.1.100
   6-methyl-3-oxo-heptanoyl-ACP + H+ + NADPH ⇌ 6-methyl-3-hydroxy-heptanoyl-ACP + NADP+  (cytosol)
   Genes: HMPREF9369_RS04170 or HMPREF9369_RS06965 or HMPREF9369_RS09295

107. 3-oxoacyl-[acyl-carrier-protein] synthase (n-C6:0) (3OAS60), EC 2.3.1.41
   Butyryl-ACP (n-C4:0ACP) + H+ + Malonyl-[acyl-carrier protein] → 3-Oxohexanoyl-[acyl-carrier protein] + acyl carrier protein + CO2  (cytosol)
   Genes: HMPREF9369_RS03825 and HMPREF9369_RS03810

108. 3-oxoacyl-[acyl-carrier-protein] reductase (n-C6:0) (3OAR60), EC 1.1.1.100
   3-Oxohexanoyl-[acyl-carrier protein] + H+ + NADPH ⇌ (R)-3-Hydroxyhexanoyl-[acyl-carrier protein] + NADP+  (cytosol)
   Genes: HMPREF9369_RS09295 or HMPREF9369_RS06965 or HMPREF9369_RS04170

109. 3-hydroxyacyl-[acyl-carrier-protein] dehydratase (n-C6:0) (3HAD60), EC 4.2.1.59
   (R)-3-Hydroxyhexanoyl-[acyl-carrier protein] → H2O + trans-Hex-2-enoyl-[acyl-carrier protein]  (cytosol)

110. enoyl-[acyl-carrier-protein] reductase (NADH) (n-C6:0) (EAR60x), EC 1.3.1.9
   H+ + NADH + trans-Hex-2-enoyl-[acyl-carrier protein] → Hexanoyl-ACP (n-C6:0ACP) + NAD+  (cytosol)

111. 3-oxoacyl-[acyl-carrier-protein] synthase (n-C8:0) (3OAS80), EC 2.3.1.41
   H+ + Hexanoyl-ACP (n-C6:0ACP) + Malonyl-[acyl-carrier protein] → 3-Oxooctanoyl-[acyl-carrier protein] + acyl carrier protein + CO2  (cytosol)
   Genes: HMPREF9369_RS03810 and HMPREF9369_RS03825

112. 3-oxoacyl-[acyl-carrier-protein] reductase (n-C8:0) (3OAR80), EC 1.1.1.100
   3-Oxooctanoyl-[acyl-carrier protein] + H+ + NADPH ⇌ (R)-3-Hydroxyoctanoyl-[acyl-carrier protein] + NADP+  (cytosol)
   Genes: HMPREF9369_RS04170 or HMPREF9369_RS06965 or HMPREF9369_RS09295

113. 3-hydroxyacyl-[acyl-carrier-protein] dehydratase (n-C8:0) (3HAD80), EC 4.2.1.59
   (R)-3-Hydroxyoctanoyl-[acyl-carrier protein] → H2O + trans-Oct-2-enoyl-[acyl-carrier protein]  (cytosol)

114. enoyl-[acyl-carrier-protein] reductase (NADH) (n-C8:0) (EAR80x), EC 1.3.1.9
   H+ + NADH + trans-Oct-2-enoyl-[acyl-carrier protein] → NAD+ + Octanoyl-ACP (n-C8:0ACP)  (cytosol)

115. 6-methyl-heptanoyl-ACPmalonyl-[acyl-carrier-protein] C-acyltransferase (decarboxylating) (3OAS6M7), EC 2.3.1.41
   6-methyl-heptanoyl-ACP + H+ + Malonyl-[acyl-carrier protein] → 8-methyl-3-oxo-nonanoyl-ACP + acyl carrier protein + CO2  (cytosol)
   Genes: HMPREF9369_RS03825 and HMPREF9369_RS03810

116. 8-methyl-3-oxo-nonanoyl-ACPNADP+ oxidoreductase (3OAR8M9), EC 1.1.1.100
   8-methyl-3-oxo-nonanoyl-ACP + H+ + NADPH ⇌ 8-methyl-3-hydroxy-nonanoyl-ACP + NADP+  (cytosol)
   Genes: HMPREF9369_RS04170 or HMPREF9369_RS09295 or HMPREF9369_RS06965

117. 8-methyl-nonanoyl-ACPmalonyl-[acyl-carrier-protein] C-acyltransferase (decarboxylating) (3OAS8M9), EC 2.3.1.41
   8-methyl-nonanoyl-ACP + H+ + Malonyl-[acyl-carrier protein] → 10-methyl-3-oxo-undecanoyl-ACP + acyl carrier protein + CO2  (cytosol)
   Genes: HMPREF9369_RS03810 and HMPREF9369_RS03825

118. 10-methyl-3-oxo-undecanoyl-ACPNADP+ oxidoreductase (3OAR10M11), EC 1.1.1.100
   10-methyl-3-oxo-undecanoyl-ACP + H+ + NADPH ⇌ 10-methyl-3-hydroxy-undecanoyl-ACP + NADP+  (cytosol)
   Genes: HMPREF9369_RS06965 or HMPREF9369_RS09295 or HMPREF9369_RS04170

119. beta-ketoacyl-ACP synthase (KAS14), EC 2.3.1.41
   Acetyl-ACP + H+ + Malonyl-[acyl-carrier protein] → acyl carrier protein + Acetoacetyl-ACP + CO2  (cytosol)
   Genes: HMPREF9369_RS03825 and HMPREF9369_RS03810

120. 3-oxoacyl-[acyl-carrier-protein] reductase (n-C4:0) (3OAR40), EC 1.1.1.100
   Acetoacetyl-ACP + H+ + NADPH ⇌ (3R)-3-Hydroxyacyl-[acyl-carrier protein] + NADP+  (cytosol)
   Genes: HMPREF9369_RS06965 or HMPREF9369_RS09295 or HMPREF9369_RS04170

121. 3-hydroxyacyl-[acyl-carrier-protein] dehydratase (n-C4:0) (3HAD40), EC 4.2.1.59
   (3R)-3-Hydroxyacyl-[acyl-carrier protein] → But-2-enoyl-[acyl-carrier protein] + H2O  (cytosol)

122. enoyl-[acyl-carrier-protein] reductase (NADH) (n-C4:0) (EAR40x), EC 1.3.1.9
   But-2-enoyl-[acyl-carrier protein] + H+ + NADH → Butyryl-ACP (n-C4:0ACP) + NAD+  (cytosol)

Genes: HMPREF9369_RS04170, HMPREF9369_RS06965, HMPREF9369_RS09295, HMPREF9369_RS03825, HMPREF9369_RS03810, WP_008692482.1, WP_005909236.1, HMPREF9369_RS06360, HMPREF9369_RS05715, WP_008700881.1, HMPREF9369_RS07270, WP_008700630.1, HMPREF9369_RS06365